A KEGG organism pathway
Organism: Chlamydia trachomatis L2b/Ams5 (Prokaryotes > Bacteria > Chlamydiota > Chlamydia)
Projected from a reference pathway through KEGG orthologs, so not all of it need apply to this organism.

Reaction sequence 1
Step 1: L-Glutamate => L-Glutamyl-tRNA(Glu). tRNA(Glu) + L-Glutamate + ATP <=> L-Glutamyl-tRNA(Glu) + Diphosphate + AMP (R05578, EC 6.1.1.17). Catalysed by glutamyl-tRNA synthetase: L2BAMS5_00465.
Step 2: L-Glutamyl-tRNA(Glu) => (S)-4-Amino-5-oxopentanoate. L-Glutamyl-tRNA(Glu) + NADPH + H+ <=> (S)-4-Amino-5-oxopentanoate + tRNA(Glu) + NADP+ (R04109, EC 1.2.1.70). Catalysed by glutamyl-tRNA reductase: L2BAMS5_00697.
Step 3: (S)-4-Amino-5-oxopentanoate => 5-Aminolevulinate. 5-Aminolevulinate <=> (S)-4-Amino-5-oxopentanoate (R02272, EC 5.4.3.8). Catalysed by glutamate-1-semialdehyde 2,1-aminomutase: L2BAMS5_00214.
Step 4: 5-Aminolevulinate => Porphobilinogen. 2 5-Aminolevulinate <=> Porphobilinogen + 2 H2O (R00036, EC 4.2.1.24). Catalysed by porphobilinogen synthase: L2BAMS5_00665.
Step 5: Porphobilinogen => Hydroxymethylbilane. 4 Porphobilinogen + H2O <=> Hydroxymethylbilane + 4 Ammonia (R00084, EC 2.5.1.61). Catalysed by hydroxymethylbilane synthase: L2BAMS5_00305.
Step 6: Hydroxymethylbilane => Uroporphyrinogen III. Hydroxymethylbilane <=> Uroporphyrinogen III + H2O (R03165, EC 4.2.1.75). Catalysed by uroporphyrinogen-III synthase: L2BAMS5_00452.
Step 7: Uroporphyrinogen III => Coproporphyrinogen III. Uroporphyrinogen III <=> Coproporphyrinogen III + 4 CO2 (R03197, EC 4.1.1.37). Catalysed by uroporphyrinogen decarboxylase: L2BAMS5_00792.
Step 8: Coproporphyrinogen III => Protoporphyrinogen IX. Coproporphyrinogen III + 2 S-Adenosyl-L-methionine <=> Protoporphyrinogen IX + 2 CO2 + 2 L-Methionine + 2 5'-Deoxyadenosine (R06895, EC 1.3.98.3). Catalysed by oxygen-independent coproporphyrinogen III oxidase: L2BAMS5_00791.
Step 9: Protoporphyrinogen IX => Protoporphyrin. Protoporphyrinogen IX + 3 Oxygen <=> Protoporphyrin + 3 Hydrogen peroxide (R03222, EC 1.3.3.4). Catalysed by protoporphyrinogen/coproporphyrinogen III oxidase: L2BAMS5_00790.
Step 10: Protoporphyrin => Heme. Protoporphyrin + Fe2+ <=> Heme + 2 H+ (R00310, EC 4.98.1.1). Catalysed by protoporphyrin/coproporphyrin ferrochelatase: L2BAMS5_00510.

Reaction sequence 2 (genes listed for only part of it)
Step 1: GTP => 2,5-Diamino-6-(5-phospho-D-ribosylamino)pyrimidin-4(3H)-one. GTP + 4 H2O <=> Formate + 2,5-Diamino-6-(5-phospho-D-ribosylamino)pyrimidin-4(3H)-one + 2 Orthophosphate (R00425, EC 3.5.4.25). Catalysed by 3,4-dihydroxy 2-butanone 4-phosphate synthase / GTP cyclohydrolase II: L2BAMS5_00772.
Step 2: 2,5-Diamino-6-(5-phospho-D-ribosylamino)pyrimidin-4(3H)-one => Dihydroneopterin phosphate. 2,5-Diamino-6-(5-phospho-D-ribosylamino)pyrimidin-4(3H)-one <=> Dihydroneopterin phosphate + H2O (R11072, EC 4.2.1.160). Catalysed by 2,5-diamino-6-(5-phospho-D-ribosylamino)pyrimidin-4(3H)-one isomerase/dehydratase: L2BAMS5_00337.
Step 3: Dihydroneopterin phosphate => 7,8-Dihydroneopterin. Reaction R04621. No gene is listed for this step.
Step 4: 7,8-Dihydroneopterin => 6-(Hydroxymethyl)-7,8-dihydropterin. 7,8-Dihydroneopterin <=> Glycolaldehyde + 6-(Hydroxymethyl)-7,8-dihydropterin (R03504, EC 4.1.2.25). Catalysed by 7,8-dihydroneopterin aldolase/epimerase/oxygenase: L2BAMS5_00645.
Step 5: 6-(Hydroxymethyl)-7,8-dihydropterin => 6-Hydroxymethyl-7,8-dihydropterin diphosphate. ATP + 6-(Hydroxymethyl)-7,8-dihydropterin <=> AMP + 6-Hydroxymethyl-7,8-dihydropterin diphosphate (R03503, EC 2.7.6.3). Catalysed by 2-amino-4-hydroxy-6-hydroxymethyldihydropteridine diphosphokinase / dihydropteroate synthase: L2BAMS5_00644.
Step 6: From the product of step 4: 6-(Hydroxymethyl)-7,8-dihydropterin => Dihydropteroate. 6-(Hydroxymethyl)-7,8-dihydropterin + 4-Aminobenzoate <=> Dihydropteroate + H2O (R03066, EC 2.5.1.15). Catalysed by 2-amino-4-hydroxy-6-hydroxymethyldihydropteridine diphosphokinase / dihydropteroate synthase: L2BAMS5_00644.
Step 7: From the product of step 5: 6-Hydroxymethyl-7,8-dihydropterin diphosphate => Dihydropteroate. 6-Hydroxymethyl-7,8-dihydropterin diphosphate + 4-Aminobenzoate <=> Diphosphate + Dihydropteroate (R03067, EC 2.5.1.15). Catalysed by 2-amino-4-hydroxy-6-hydroxymethyldihydropteridine diphosphokinase / dihydropteroate synthase: L2BAMS5_00644.
Step 8: Dihydropteroate => Dihydrofolate. ATP + Dihydropteroate + L-Glutamate <=> ADP + Orthophosphate + Dihydrofolate (R02237, EC 6.3.2.12, 6.3.2.17). Catalysed by dihydrofolate synthase / folylpolyglutamate synthase: L2BAMS5_00642.
Step 9: Dihydrofolate <=> Tetrahydrofolate. Tetrahydrofolate + NAD+ <=> Dihydrofolate + NADH + H+ (R00936, EC 1.5.1.3). Catalysed by dihydrofolate reductase: L2BAMS5_00643. Alternatively: Tetrahydrofolate + NADP+ <=> Dihydrofolate + NADPH + H+ (R00939, EC 1.5.1.3). Catalysed by dihydrofolate reductase: L2BAMS5_00643.

Reaction sequence 3
Step 1: UMP <=> UDP. ATP + UMP <=> ADP + UDP (R00158, EC 2.7.4.22). Catalysed by uridylate kinase: L2BAMS5_00716.
Step 2: UDP <=> UTP. ATP + UDP <=> ADP + UTP (R00156, EC 2.7.4.6). Catalysed by nucleoside-diphosphate kinase: L2BAMS5_00526.
Step 3: UTP => CTP. ATP + UTP + Ammonia <=> ADP + Orthophosphate + CTP (R00571, EC 6.3.4.2). Catalysed by CTP synthase: L2BAMS5_00185. Alternatively: ATP + UTP + L-Glutamine + H2O <=> ADP + Orthophosphate + CTP + L-Glutamate (R00573, EC 6.3.4.2). Catalysed by CTP synthase: L2BAMS5_00185.
Step 4: CTP <=> CDP. ATP + CDP <=> ADP + CTP (R00570, EC 2.7.4.6). Catalysed by nucleoside-diphosphate kinase: L2BAMS5_00526.

Reaction sequence 4 (genes listed for only part of it)
Step 1: GTP => 2,5-Diamino-6-(5-phospho-D-ribosylamino)pyrimidin-4(3H)-one. Reaction R00425 (L2BAMS5_00772), as in step 1 of reaction sequence 2.
Step 2: 2,5-Diamino-6-(5-phospho-D-ribosylamino)pyrimidin-4(3H)-one => 5-Amino-6-(5'-phosphoribosylamino)uracil. 2,5-Diamino-6-(5-phospho-D-ribosylamino)pyrimidin-4(3H)-one + H2O <=> 5-Amino-6-(5'-phosphoribosylamino)uracil + Ammonia (R03459, EC 3.5.4.26). Catalysed by diaminohydroxyphosphoribosylaminopyrimidine deaminase / 5-amino-6-(5-phosphoribosylamino)uracil reductase: L2BAMS5_00771.
Step 3: 5-Amino-6-(5'-phosphoribosylamino)uracil => 5-Amino-6-(5'-phospho-D-ribitylamino)uracil. 5-Amino-6-(5'-phospho-D-ribitylamino)uracil + NADP+ <=> 5-Amino-6-(5'-phosphoribosylamino)uracil + NADPH + H+ (R03458, EC 1.1.1.193). Catalysed by diaminohydroxyphosphoribosylaminopyrimidine deaminase / 5-amino-6-(5-phosphoribosylamino)uracil reductase: L2BAMS5_00771.
Step 4: 5-Amino-6-(5'-phospho-D-ribitylamino)uracil => 5-Amino-6-(1-D-ribitylamino)uracil. Reaction R07280. No gene is listed for this step.
Step 5: New starting compound: D-Ribulose 5-phosphate => L-3,4-Dihydroxybutan-2-one 4-phosphate. D-Ribulose 5-phosphate <=> L-3,4-Dihydroxybutan-2-one 4-phosphate + Formate (R07281, EC 4.1.99.12). Catalysed by 3,4-dihydroxy 2-butanone 4-phosphate synthase / GTP cyclohydrolase II: L2BAMS5_00772.
Step 6: 5-Amino-6-(1-D-ribitylamino)uracil + L-3,4-Dihydroxybutan-2-one 4-phosphate => 6,7-Dimethyl-8-(D-ribityl)lumazine. 5-Amino-6-(1-D-ribitylamino)uracil + L-3,4-Dihydroxybutan-2-one 4-phosphate <=> 6,7-Dimethyl-8-(D-ribityl)lumazine + 2 H2O + Orthophosphate (R04457, EC 2.5.1.78). Catalysed by 6,7-dimethyl-8-ribityllumazine synthase: L2BAMS5_00773.
Step 7: 6,7-Dimethyl-8-(D-ribityl)lumazine => Riboflavin. 2 6,7-Dimethyl-8-(D-ribityl)lumazine <=> Riboflavin + 5-Amino-6-(1-D-ribitylamino)uracil (R00066, EC 2.5.1.9). Catalysed by riboflavin synthase: L2BAMS5_00420.
Step 8: Riboflavin => FMN. ATP + Riboflavin <=> ADP + FMN (R00549, EC 2.7.1.26). Catalysed by riboflavin kinase / FMN adenylyltransferase: L2BAMS5_00094.
Step 9: FMN => FAD. ATP + FMN <=> Diphosphate + FAD (R00161, EC 2.7.7.2). Catalysed by riboflavin kinase / FMN adenylyltransferase: L2BAMS5_00094.

Reaction sequence 5 (genes listed for only part of it)
Step 1: Malonyl-[acyl-carrier protein] => Malonyl-[acp] methyl ester. Reaction R09543. No gene is listed for this step.
Step 2: Malonyl-[acp] methyl ester => 3-Ketoglutaryl-[acp] methyl ester. Malonyl-[acp] methyl ester + Malonyl-[acyl-carrier protein] <=> 3-Ketoglutaryl-[acp] methyl ester + CO2 + Acyl-carrier protein (R10115, EC 2.3.1.179). Catalysed by 3-oxoacyl-[acyl-carrier-protein] synthase II: L2BAMS5_00819.
Step 3: 3-Ketoglutaryl-[acp] methyl ester => 3-Hydroxyglutaryl-[acp] methyl ester. 3-Ketoglutaryl-[acp] methyl ester + NADPH + H+ <=> 3-Hydroxyglutaryl-[acp] methyl ester + NADP+ (R10116, EC 1.1.1.100). Catalysed by 3-oxoacyl-[acyl-carrier protein] reductase: L2BAMS5_00243.
Step 4: 3-Hydroxyglutaryl-[acp] methyl ester => Enoylglutaryl-[acp] methyl ester. 3-Hydroxyglutaryl-[acp] methyl ester <=> Enoylglutaryl-[acp] methyl ester + H2O (R10117, EC 4.2.1.59). Catalysed by 3-hydroxyacyl-[acyl-carrier-protein] dehydratase: L2BAMS5_00559.
Step 5: Enoylglutaryl-[acp] methyl ester => Glutaryl-[acp] methyl ester. Enoylglutaryl-[acp] methyl ester + NADPH + H+ <=> Glutaryl-[acp] methyl ester + NADP+ (R10118, EC 1.3.1.10). Catalysed by enoyl-[acyl-carrier protein] reductase I: L2BAMS5_00105.
Step 6: Glutaryl-[acp] methyl ester => 3-Ketopimeloyl-[acp] methyl ester. Glutaryl-[acp] methyl ester + Malonyl-[acyl-carrier protein] <=> 3-Ketopimeloyl-[acp] methyl ester + CO2 + Acyl-carrier protein (R10119, EC 2.3.1.179). Catalysed by 3-oxoacyl-[acyl-carrier-protein] synthase II: L2BAMS5_00819.
Step 7: 3-Ketopimeloyl-[acp] methyl ester => 3-Hydroxypimeloyl-[acp] methyl ester. 3-Ketopimeloyl-[acp] methyl ester + NADPH + H+ <=> 3-Hydroxypimeloyl-[acp] methyl ester + NADP+ (R10120, EC 1.1.1.100). Catalysed by 3-oxoacyl-[acyl-carrier protein] reductase: L2BAMS5_00243.
Step 8: 3-Hydroxypimeloyl-[acp] methyl ester => Enoylpimeloyl-[acp] methyl ester. 3-Hydroxypimeloyl-[acp] methyl ester <=> Enoylpimeloyl-[acp] methyl ester + H2O (R10121, EC 4.2.1.59). Catalysed by 3-hydroxyacyl-[acyl-carrier-protein] dehydratase: L2BAMS5_00559.
Step 9: Enoylpimeloyl-[acp] methyl ester => Pimeloyl-[acyl-carrier protein] methyl ester. Enoylpimeloyl-[acp] methyl ester + NADPH + H+ <=> Pimeloyl-[acyl-carrier protein] methyl ester + NADP+ (R10122, EC 1.3.1.10). Catalysed by enoyl-[acyl-carrier protein] reductase I: L2BAMS5_00105.
Step 10: Pimeloyl-[acyl-carrier protein] methyl ester => Pimeloyl-[acyl-carrier protein]. Reaction R09725. No gene is listed for this step.

Reaction sequence 6 (genes listed for only part of it)
Step 1: L-Glutamyl-tRNA(Glu) => (S)-4-Amino-5-oxopentanoate. Reaction R04109 (L2BAMS5_00697), as in step 2 of reaction sequence 1.
Step 2: (S)-4-Amino-5-oxopentanoate => 5-Aminolevulinate. Reaction R02272 (L2BAMS5_00214), as in step 3 of reaction sequence 1.
Step 3: 5-Aminolevulinate => Porphobilinogen. Reaction R00036 (L2BAMS5_00665), as in step 4 of reaction sequence 1.
Step 4: Porphobilinogen => Hydroxymethylbilane. Reaction R00084 (L2BAMS5_00305), as in step 5 of reaction sequence 1.
Step 5: Hydroxymethylbilane => Uroporphyrinogen III. Reaction R03165 (L2BAMS5_00452), as in step 6 of reaction sequence 1.
Step 6: Uroporphyrinogen III => Coproporphyrinogen III. Reaction R03197 (L2BAMS5_00792), as in step 7 of reaction sequence 1.
Step 7: Coproporphyrinogen III => Coproporphyrin III. Coproporphyrinogen III + 3 Oxygen <=> Coproporphyrin III + 3 Hydrogen peroxide (R04178, EC 1.3.3.15). Catalysed by protoporphyrinogen/coproporphyrinogen III oxidase: L2BAMS5_00790.
Step 8: Coproporphyrin III => Fe-coproporphyrin III. Fe-coproporphyrin III + 2 H+ <=> Coproporphyrin III + Fe2+ (R11329, EC 4.99.1.9). Catalysed by protoporphyrin/coproporphyrin ferrochelatase: L2BAMS5_00510.
Step 9: Fe-coproporphyrin III => Heme. Reaction R11522. No gene is listed for this step.

Reaction sequence 7 (genes listed for only part of it)
Step 1: Tetrahydrofolate => 5,10-Methylenetetrahydrofolate. 5,10-Methylenetetrahydrofolate + Glycine + H2O <=> Tetrahydrofolate + L-Serine (R00945, EC 2.1.2.1). Catalysed by glycine hydroxymethyltransferase: L2BAMS5_00451.
Step 2: 5,10-Methylenetetrahydrofolate <=> 5,10-Methenyltetrahydrofolate. 5,10-Methylenetetrahydrofolate + NADP+ <=> 5,10-Methenyltetrahydrofolate + NADPH (R01220, EC 1.5.1.5). Catalysed by methylenetetrahydrofolate dehydrogenase (NADP+) / methenyltetrahydrofolate cyclohydrolase: L2BAMS5_00081.
Step 3: 5,10-Methenyltetrahydrofolate <=> 10-Formyltetrahydrofolate. 5,10-Methenyltetrahydrofolate + H2O <=> 10-Formyltetrahydrofolate + H+ (R01655, EC 3.5.4.9). Catalysed by methylenetetrahydrofolate dehydrogenase (NADP+) / methenyltetrahydrofolate cyclohydrolase: L2BAMS5_00081.
Step 4: 10-Formyltetrahydrofolate => Tetrahydrofolate. Reaction R00943. No gene is listed for this step.

Reaction sequence 8 (genes listed for only part of it)
Step 1: IMP => N6-(1,2-Dicarboxyethyl)-AMP. Reaction R01135. No gene is listed for this step.
Step 2: N6-(1,2-Dicarboxyethyl)-AMP => AMP. Reaction R01083. No gene is listed for this step.
Step 3: AMP => ADP. ATP + AMP <=> 2 ADP (R00127, EC 2.7.4.3). Catalysed by adenylate kinase: L2BAMS5_00130.
Step 4: ADP => ATP. ATP + NDP <=> ADP + Nucleoside triphosphate (R00331, EC 2.7.4.6). Catalysed by nucleoside-diphosphate kinase: L2BAMS5_00526.

Reaction sequence 9 (genes listed for only part of it)
Step 1: Octanoyl-[acp] => [Lipoyl-carrier protein E2]-N6-octanoyl-L-lysine. Reaction R12427. No gene is listed for this step.
Step 2: [Lipoyl-carrier protein E2]-N6-octanoyl-L-lysine => Enzyme N6-(dihydrolipoyl)lysine. [Lipoyl-carrier protein E2]-N6-octanoyl-L-lysine + [Fe-S] cluster scaffold protein carrying a [4Fe-4S]2+ cluster + 2 S-Adenosyl-L-methionine + 2 Reduced [2Fe-2S] ferredoxin + 8 H+ <=> Enzyme N6-(dihydrolipoyl)lysine + [Fe-S] cluster scaffold protein + 2 Hydrogen sulfide + 4 Fe2+ + 2 L-Methionine + 2 5'-Deoxyadenosine + 2 Oxidized [2Fe-2S] ferredoxin (R12423, EC 2.8.1.8). Catalysed by lipoyl synthase: L2BAMS5_00586.
Step 3: From the substrate of step 1: Octanoyl-[acp] => [Glycine cleavage system H]-N6-octanoyl-L-lysine. Reaction R12428. No gene is listed for this step.
Step 4: [Glycine cleavage system H]-N6-octanoyl-L-lysine => Dihydrolipoylprotein. [Glycine cleavage system H]-N6-octanoyl-L-lysine + [Fe-S] cluster scaffold protein carrying a [4Fe-4S]2+ cluster + 2 S-Adenosyl-L-methionine + 2 Reduced [2Fe-2S] ferredoxin + 8 H+ <=> Dihydrolipoylprotein + [Fe-S] cluster scaffold protein + 2 Hydrogen sulfide + 4 Fe2+ + 2 L-Methionine + 2 5'-Deoxyadenosine + 2 Oxidized [2Fe-2S] ferredoxin (R12424, EC 2.8.1.8). Catalysed by lipoyl synthase: L2BAMS5_00586.

Further reactions
Demethylmenaquinol => Menaquinol. Demethylmenaquinol + S-Adenosyl-L-methionine <=> Menaquinol + S-Adenosyl-L-homocysteine (R09736, EC 2.1.1.163). Catalysed by demethylmenaquinone methyltransferase / 2-methoxy-6-polyprenyl-1,4-benzoquinol methylase: L2BAMS5_00447.
4-Hydroxybenzoate + all-trans-Polyprenyl diphosphate => 4-Hydroxy-3-polyprenylbenzoate. all-trans-Polyprenyl diphosphate + 4-Hydroxybenzoate <=> 4-Hydroxy-3-polyprenylbenzoate + Diphosphate (R05000, EC 2.5.1.39). Catalysed by 4-hydroxybenzoate polyprenyltransferase: L2BAMS5_00223.
4-Hydroxy-3-polyprenylbenzoate => 2-Polyprenylphenol. 2-Polyprenylphenol + CO2 <=> 4-Hydroxy-3-polyprenylbenzoate (R04985, EC 4.1.1.98). Catalysed by flavin prenyltransferase: L2BAMS5_00224.
2-Methoxy-6-all-trans-polyprenyl-1,4-benzoquinol => 5-Methoxy-2-methyl-3-(all-trans-polyprenyl)benzene-1,4-diol. S-Adenosyl-L-methionine + 2-Methoxy-6-all-trans-polyprenyl-1,4-benzoquinol <=> S-Adenosyl-L-homocysteine + 5-Methoxy-2-methyl-3-(all-trans-polyprenyl)benzene-1,4-diol (R09737, EC 2.1.1.201). Catalysed by demethylmenaquinone methyltransferase / 2-methoxy-6-polyprenyl-1,4-benzoquinol methylase: L2BAMS5_00447.
Pimeloyl-[acyl-carrier protein] => 8-Amino-7-oxononanoate. Pimeloyl-[acyl-carrier protein] + L-Alanine <=> 8-Amino-7-oxononanoate + Acyl-carrier protein + CO2 (R10124, EC 2.3.1.47). Catalysed by 8-amino-7-oxononanoate synthase: L2BAMS5_00826.
Pimeloyl-CoA => 8-Amino-7-oxononanoate. Pimeloyl-CoA + L-Alanine <=> 8-Amino-7-oxononanoate + CoA + CO2 (R03210, EC 2.3.1.47). Catalysed by 8-amino-7-oxononanoate synthase: L2BAMS5_00826.
3-[(1-Carboxyvinyl)oxy]benzoate => 6-Amino-6-deoxyfutalosine. S-Adenosyl-L-methionine + 3-[(1-Carboxyvinyl)oxy]benzoate + H2O <=> 6-Amino-6-deoxyfutalosine + L-Methionine + HCO3- (R10667, EC 2.5.1.120). Catalysed by aminodeoxyfutalosine synthase: L2BAMS5_00445.
Dehypoxanthine futalosine => Cyclic dehypoxanthine futalosine. Dehypoxanthine futalosine + S-Adenosyl-L-methionine <=> Cyclic dehypoxanthine futalosine + 5'-Deoxyadenosine + L-Methionine (R08588, EC 1.21.98.1). Catalysed by cyclic dehypoxanthinyl futalosine synthase: L2BAMS5_00816.
Dephospho-CoA => CoA. ATP + Dephospho-CoA <=> ADP + CoA (R00130, EC 2.7.1.24). Catalysed by dephospho-CoA kinase: L2BAMS5_00517.
Dihydrofolate <=> Folate. Dihydrofolate + NAD+ <=> Folate + NADH + H+ (R02235, EC 1.5.1.3). Catalysed by dihydrofolate reductase: L2BAMS5_00643.
Folate => Tetrahydrofolate. Tetrahydrofolate + 2 NAD+ <=> Folate + 2 NADH + 2 H+ (R00937, EC 1.5.1.3). Catalysed by dihydrofolate reductase: L2BAMS5_00643.
Tetrahydrofolate <=> THF-L-glutamate. ATP + Tetrahydrofolate + L-Glutamate <=> ADP + Orthophosphate + THF-L-glutamate (R00942, EC 6.3.2.17). Catalysed by dihydrofolate synthase / folylpolyglutamate synthase: L2BAMS5_00642.
Folate => Tetrahydrofolate. Tetrahydrofolate + 2 NADP+ <=> Folate + 2 NADPH + 2 H+ (R00940, EC 1.5.1.3). Catalysed by dihydrofolate reductase: L2BAMS5_00643.
Dihydrofolate <=> Folate. Dihydrofolate + NADP+ <=> Folate + NADPH + H+ (R02236, EC 1.5.1.3). Catalysed by dihydrofolate reductase: L2BAMS5_00643.
Enzyme N6-(dihydrolipoyl)lysine <=> Enzyme N6-(lipoyl)lysine. Enzyme N6-(dihydrolipoyl)lysine + NAD+ <=> Enzyme N6-(lipoyl)lysine + NADH + H+ (R07618, EC 1.8.1.4). Catalysed by dihydrolipoyl dehydrogenase: L2BAMS5_00585.
L-Cysteine => [Enzyme]-S-sulfanylcysteine. [Enzyme]-cysteine + L-Cysteine <=> [Enzyme]-S-sulfanylcysteine + L-Alanine (R07460, EC 2.8.1.7). Catalysed by cysteine desulfurase: L2BAMS5_00264, L2BAMS5_00762.
Octanoic acid => [Lipoyl-carrier protein E2]-N6-octanoyl-L-lysine. ATP + Octanoic acid + Lipoyl-carrier protein E2 <=> [Lipoyl-carrier protein E2]-N6-octanoyl-L-lysine + AMP + Diphosphate (R12429, EC 6.3.1.20). Catalysed by lipoate---protein ligase: L2BAMS5_00291, L2BAMS5_00525.
7,8-Dihydrobiopterin => Tetrahydrobiopterin. Tetrahydrobiopterin + NADP+ <=> 7,8-Dihydrobiopterin + NADPH + H+ (R11765, EC 1.5.1.3). Catalysed by dihydrofolate reductase: L2BAMS5_00643.
THF-polyglutamate <=> THF-polyglutamate. ATP + THF-polyglutamate(n) + L-Glutamate <=> ADP + Orthophosphate + THF-polyglutamate(n+1) (R04241, EC 6.3.2.17). Catalysed by dihydrofolate synthase / folylpolyglutamate synthase: L2BAMS5_00642.

This pathway is Biosynthesis of cofactors - Chlamydia trachomatis L2b/Ams5.
KEGG pathway ctlz01240
Class: Pathway map

Modules complete in this genome
Pyrimidine ribonucleotide biosynthesis, UMP => UDP/UTP,CDP/CTP (M00052)
Heme biosynthesis, plants and bacteria, glutamate => heme (M00121)
Tetrahydrofolate biosynthesis, mediated by ribA and trpF, GTP => THF (M00840)
